AGORA2 Staphylococcus aureus A6300: Purine catabolism
Organism: Staphylococcus aureus A6300
10 reactions and 9 genes.

reaction | equation | compartment | EC | gene rule | PMID
5AIZCDC: 5aizc decarboxylase | 5-amino-1-(5-phospho-D-ribosyl)imidazole-4-carboxylate + proton => 5-amino-1-(5-phospho-D-ribosyl)imidazole + Carbon dioxide | cytosol | 4.1.1.21 | (SAIG_RS14490 and SAIG_RS14495) or SAIG_RS14490 or SAIG_RS14495 | -
ADNUC: adenosine hydrolase | Adenosine + Water => Adenine + D-ribose | cytosol | 3.2.2.8 | SAIG_RS15435 | -
PUNP2: Purine-Nucleoside Phosphorylase (Deoxyadenosine) | 2-deoxyadenosine + hydrogenphosphate <=> 2-Deoxy-D-ribose 1-phosphate + Adenine | cytosol | 2.4.2.1 | SAIG_RS05805 or SAIG_RS06395 | -
PUNP4: Purine-Nucleoside Phosphorylase (Deoxyguanosine) | Deoxyguanosine + hydrogenphosphate <=> 2-Deoxy-D-ribose 1-phosphate + Guanine | cytosol | 2.4.2.1, 2.4.2.4 | SAIG_RS05805 or SAIG_RS06395 | -
PUNP6: Purine-Nucleoside Phosphorylase (Deoxyinosine) | Deoxyinosine + hydrogenphosphate <=> 2-Deoxy-D-ribose 1-phosphate + Hypoxanthine | cytosol | 2.4.2.1, 2.4.2.4 | SAIG_RS06395 or SAIG_RS05805 | -
PUNP5: Purine-Nucleoside Phosphorylase (Inosine) | Inosine + hydrogenphosphate <=> Hypoxanthine + alpha-D-Ribose 1-phosphate | cytosol | 2.4.2.1, 2.4.2.15 | SAIG_RS05805 or SAIG_RS06395 | -
PUNP3: Purine-Nucleoside Phosphorylase (Guanosine) | Guanosine + hydrogenphosphate <=> Guanine + alpha-D-Ribose 1-phosphate | cytosol | 2.4.2.1, 2.4.2.15 | SAIG_RS05805 or SAIG_RS06395 | -
NTD11: 5-Nucleotidase (IMP) | Water + IMP => Inosine + hydrogenphosphate | cytosol | 3.1.3.5, 3.1.3.99 | SAIG_RS11290 | -
XPPT: xanthine phosphoribosyltransferase | 5-Phospho-alpha-D-ribose 1-diphosphate + Xanthine => Diphosphate + Xanthosine 5-phosphate | cytosol | 2.4.2.22, 2.4.2.8 | 553571.3.75.peg | -
XPPTr: Xanthine phosphoribosyltransferase, reversible | Diphosphate + Xanthosine 5-phosphate <=> 5-Phospho-alpha-D-ribose 1-diphosphate + Xanthine | cytosol | 2.4.2.22, 2.4.2.8 | SAIG_RS10600 or SAIG_RS05335 | -

Genes: SAIG_RS14490, SAIG_RS14495, SAIG_RS15435, SAIG_RS11290, SAIG_RS05805, SAIG_RS06395, 553571.3.75.peg, SAIG_RS10600, SAIG_RS05335